Reactions with no subsystem in Lactobacillus equicursoris DSM 19284 = JCM 14600 = CIP 110162 (part 2 of 2)
Subsystem of Lactobacillus equicursoris DSM 19284 = JCM 14600 = CIP 110162 (Tjmoutinho/Lactobacillus), a genome-scale metabolic model of Lactobacillus equicursoris DSM 19284 = JCM 14600 = CIP 110162. It holds 274 reactions and 282 genes.

142. 7-methyl-3-hydroxy-octanoyl-ACP hydro-lyase (rxn05390_c), EC 4.2.1.0
   7-methyl-3-hydroxy-octanoyl-ACP => H2O + 7-methyl-trans-oct-2-enoyl-ACP  (cytosol)

143. 7-methyl-trans-oct-2-enoyl-ACP:NAD+ oxidoreductase (A-specific) (rxn05440_c), EC 1.3.1.0
   NADH + H+ + 7-methyl-trans-oct-2-enoyl-ACP => NAD + 7-methyl-octanoyl-ACP  (cytosol)
   Genes: 1293597_._3_._peg_._1485 or 1293597_._3_._peg_._1486

144. 4-methyl-3-oxo-hexanoyl-ACP:NADP+ oxidoreductase (rxn05360_c), EC 1.1.1.0
   NADPH + H+ + 4-methyl-3-oxo-hexanoyl-ACP => NADP + 4-methyl-3-hydroxy-hexanoyl-ACP  (cytosol)

145. 4-methyl-3-hydroxy-hexanoyl-ACP hydro-lyase (rxn05361_c), EC 4.2.1.0
   4-methyl-3-hydroxy-hexanoyl-ACP => H2O + 4-methyl-trans-hex-2-enoyl-ACP  (cytosol)

146. 4-methyl-trans-hex-2-enoyl-ACP:NAD+ oxidoreductase (A-specific) (rxn05433_c), EC 1.3.1.0
   NADH + H+ + 4-methyl-trans-hex-2-enoyl-ACP => NAD + 4-methyl-hexanoyl-ACP  (cytosol)
   Genes: 1293597_._3_._peg_._1485 or 1293597_._3_._peg_._1486

147. 4-methyl-hexanoyl-ACP:malonyl-[acyl-carrier-protein] C-acyltransferase (decarboxylating) (rxn05363_c), EC 2.3.1.0
   Malonyl-acyl-carrierprotein- + 4-methyl-hexanoyl-ACP => CO2 + ACP + 6-methyl-3-oxo-octanoyl-ACP  (cytosol)
   Genes: (1293597_._3_._peg_._1495 or 1293597_._3_._peg_._1496) and 1293597_._3_._peg_._1501

148. 6-methyl-3-oxo-octanoyl-ACP:NADP+ oxidoreductase (rxn05364_c), EC 1.1.1.0
   NADPH + H+ + 6-methyl-3-oxo-octanoyl-ACP => NADP + 6-methyl-3-hydroxy-octanoyl-ACP  (cytosol)

149. 6-methyl-3-hydroxy-octanoyl-ACP hydro-lyase (rxn05365_c), EC 4.2.1.0
   6-methyl-3-hydroxy-octanoyl-ACP => H2O + 6-methyl-trans-oct-2-enoyl-ACP  (cytosol)

150. 6-methyl-trans-oct-2-enoyl-ACP:NAD+ oxidoreductase (A-specific) (rxn05434_c), EC 1.3.1.0
   NADH + H+ + 6-methyl-trans-oct-2-enoyl-ACP => NAD + 6-methyl-octanoyl-ACP  (cytosol)
   Genes: 1293597_._3_._peg_._1485 or 1293597_._3_._peg_._1486

151. 6-methyl-octanoyl-ACP:malonyl-[acyl-carrier-protein] C-acyltransferase (decarboxylating) (rxn05367_c), EC 2.3.1.0
   Malonyl-acyl-carrierprotein- + 6-methyl-octanoyl-ACP => CO2 + ACP + 8-methyl-3-oxo-decanoyl-ACP  (cytosol)
   Genes: (1293597_._3_._peg_._1495 or 1293597_._3_._peg_._1496) and 1293597_._3_._peg_._1501

152. 8-methyl-3-oxo-decanoyl-ACP:NADP+ oxidoreductase (rxn05368_c), EC 1.1.1.0
   NADPH + H+ + 8-methyl-3-oxo-decanoyl-ACP => NADP + 8-methyl-3-hydroxy-decanoyl-ACP  (cytosol)

153. 8-methyl-3-hydroxy-decanoyl-ACP hydro-lyase (rxn05369_c), EC 4.2.1.0
   8-methyl-3-hydroxy-decanoyl-ACP => H2O + 8-methyl-trans-dec-2-enoyl-ACP  (cytosol)

154. 8-methyl-trans-dec-2-enoyl-ACP:NAD+ oxidoreductase (A-specific) (rxn05435_c), EC 1.3.1.0
   NADH + H+ + 8-methyl-trans-dec-2-enoyl-ACP => NAD + 8-methyl-decanoyl-ACP  (cytosol)
   Genes: 1293597_._3_._peg_._1485 or 1293597_._3_._peg_._1486

155. 8-methyl-decanoyl-ACP:malonyl-[acyl-carrier-protein] C-acyltransferase (decarboxylating) (rxn05371_c), EC 2.3.1.0
   Malonyl-acyl-carrierprotein- + 8-methyl-decanoyl-ACP => CO2 + ACP + 10-methyl-3-oxo-dodecanoyl-ACP  (cytosol)
   Genes: (1293597_._3_._peg_._1495 or 1293597_._3_._peg_._1496) and 1293597_._3_._peg_._1501

156. 10-methyl-3-oxo-dodecanoyl-ACP:NADP+ oxidoreductase (rxn05372_c), EC 1.1.1.0
   NADPH + H+ + 10-methyl-3-oxo-dodecanoyl-ACP => NADP + 10-methyl-3-hydroxy-dodecanoyl-ACP  (cytosol)

157. 10-methyl-3-hydroxy-dodecanoyl-ACP hydro-lyase (rxn05373_c), EC 4.2.1.0
   10-methyl-3-hydroxy-dodecanoyl-ACP => H2O + 10-methyl-trans-dodec-2-enoyl-ACP  (cytosol)

158. 10-methyl-trans-dodec-2-enoyl-ACP:NAD+ oxidoreductase (A-specific) (rxn05436_c), EC 1.3.1.0
   NADH + H+ + 10-methyl-trans-dodec-2-enoyl-ACP => NAD + 10-methyl-dodecanoyl-ACP  (cytosol)
   Genes: 1293597_._3_._peg_._1485 or 1293597_._3_._peg_._1486

159. 10-methyl-dodecanoyl-ACP:malonyl-[acyl-carrier-protein] C-acyltransferase (decarboxylating) (rxn05375_c), EC 2.3.1.0
   Malonyl-acyl-carrierprotein- + 10-methyl-dodecanoyl-ACP => CO2 + ACP + 12-methyl-3-oxo-tetra-decanoyl-ACP  (cytosol)
   Genes: (1293597_._3_._peg_._1495 or 1293597_._3_._peg_._1496) and 1293597_._3_._peg_._1501

160. 12-methyl-3-oxo-tetra-decanoyl-ACP:NADP+ oxidoreductase (rxn05376_c), EC 1.1.1.0
   NADPH + H+ + 12-methyl-3-oxo-tetra-decanoyl-ACP => NADP + 12-methyl-3-hydroxy-tetra-decanoyl-ACP  (cytosol)

161. 12-methyl-3-hydroxy-tetra-decanoyl-ACP hydro-lyase (rxn05377_c), EC 4.2.1.0
   12-methyl-3-hydroxy-tetra-decanoyl-ACP => H2O + 12-methyl-trans-tetra-dec-2-enoyl-ACP  (cytosol)

162. 12-methyl-trans-tetra-dec-2-enoyl-ACP:NAD+ oxidoreductase (A-specific) (rxn05437_c), EC 1.3.1.0
   NADH + H+ + 12-methyl-trans-tetra-dec-2-enoyl-ACP => NAD + 12-methyl-tetra-decanoyl-ACP  (cytosol)
   Genes: 1293597_._3_._peg_._1485 or 1293597_._3_._peg_._1486

163. 12-methyl-tetra-decanoyl-ACP:malonyl-[acyl-carrier-protein] C-acyltransferase (decarboxylating) (rxn05379_c), EC 2.3.1.0
   Malonyl-acyl-carrierprotein- + 12-methyl-tetra-decanoyl-ACP => CO2 + ACP + 14-methyl-3-oxo-hexa-decanoyl-ACP  (cytosol)
   Genes: (1293597_._3_._peg_._1495 or 1293597_._3_._peg_._1496) and 1293597_._3_._peg_._1501

164. 14-methyl-3-oxo-hexa-decanoyl-ACP:NADP+ oxidoreductase (rxn05380_c), EC 1.1.1.0
   NADPH + H+ + 14-methyl-3-oxo-hexa-decanoyl-ACP => NADP + 14-methyl-3-hydroxy-hexa-decanoyl-ACP  (cytosol)

165. 14-methyl-3-hydroxy-hexa-decanoyl-ACP hydro-lyase (rxn05381_c), EC 4.2.1.0
   14-methyl-3-hydroxy-hexa-decanoyl-ACP => H2O + 14-methyl-trans-hexa-dec-2-enoyl-ACP  (cytosol)

166. 14-methyl-trans-hexa-dec-2-enoyl-ACP:NAD+ oxidoreductase (A-specific) (rxn05438_c), EC 1.3.1.0
   NADH + H+ + 14-methyl-trans-hexa-dec-2-enoyl-ACP => NAD + 14-methyl-hexa-decanoyl-ACP  (cytosol)
   Genes: 1293597_._3_._peg_._1485 or 1293597_._3_._peg_._1486

167. 14-methyl-hexa-decanoyl-ACP:[acyl-carrier-protein] transferase (rxn05452_c), EC 2.3.1.0
   CoA + 2 H+ + 14-methyl-hexa-decanoyl-ACP => fa12coa + ACP  (cytosol)

168. 9-methyl-3-oxo-decanoyl-ACP:NADP+ oxidoreductase (rxn05393_c), EC 1.1.1.0
   NADPH + H+ + 9-methyl-3-oxo-decanoyl-ACP => NADP + 9-methyl-3-hydroxy-decanoyl-ACP  (cytosol)

169. 9-methyl-3-hydroxy-decanoyl-ACP hydro-lyase (rxn05394_c), EC 4.2.1.0
   9-methyl-3-hydroxy-decanoyl-ACP => H2O + 9-methyl-trans-dec-2-enoyl-ACP  (cytosol)

170. 9-methyl-trans-dec-2-enoyl-ACP:NAD+ oxidoreductase (A-specific) (rxn05441_c), EC 1.3.1.0
   NADH + H+ + 9-methyl-trans-dec-2-enoyl-ACP => NAD + 9-methyl-decanoyl-ACP  (cytosol)
   Genes: 1293597_._3_._peg_._1485 or 1293597_._3_._peg_._1486

171. 9-methyl-decanoyl-ACP:malonyl-[acyl-carrier-protein] C-acyltransferase (decarboxylating) (rxn05396_c), EC 2.3.1.0
   Malonyl-acyl-carrierprotein- + 9-methyl-decanoyl-ACP => CO2 + ACP + 11-methyl-3-oxo-dodecanoyl-ACP  (cytosol)
   Genes: (1293597_._3_._peg_._1495 or 1293597_._3_._peg_._1496) and 1293597_._3_._peg_._1501

172. 11-methyl-3-oxo-dodecanoyl-ACP:NADP+ oxidoreductase (rxn05397_c), EC 1.1.1.0
   NADPH + H+ + 11-methyl-3-oxo-dodecanoyl-ACP => NADP + 11-methyl-3-hydroxy-dodecanoyl-ACP  (cytosol)

173. 11-methyl-3-hydroxy-dodecanoyl-ACP hydro-lyase (rxn05398_c), EC 4.2.1.0
   11-methyl-3-hydroxy-dodecanoyl-ACP => H2O + 11-methyl-trans-dodec-2-enoyl-ACP  (cytosol)

174. 11-methyl-trans-dodec-2-enoyl-ACP:NAD+ oxidoreductase (A-specific) (rxn05442_c), EC 1.3.1.0
   NADH + H+ + 11-methyl-trans-dodec-2-enoyl-ACP => NAD + 11-methyl-dodecanoyl-ACP  (cytosol)
   Genes: 1293597_._3_._peg_._1485 or 1293597_._3_._peg_._1486

175. 11-methyl-dodecanoyl-ACP:malonyl-[acyl-carrier-protein] C-acyltransferase (decarboxylating) (rxn05400_c), EC 2.3.1.0
   Malonyl-acyl-carrierprotein- + 11-methyl-dodecanoyl-ACP => CO2 + ACP + 13-methyl-3-oxo-tetra-decanoyl-ACP  (cytosol)
   Genes: (1293597_._3_._peg_._1495 or 1293597_._3_._peg_._1496) and 1293597_._3_._peg_._1501

176. 13-methyl-3-oxo-tetra-decanoyl-ACP:NADP+ oxidoreductase (rxn05401_c), EC 1.1.1.0
   NADPH + H+ + 13-methyl-3-oxo-tetra-decanoyl-ACP => NADP + 13-methyl-3-hydroxy-tetra-decanoyl-ACP  (cytosol)

177. 13-methyl-3-hydroxy-tetra-decanoyl-ACP hydro-lyase (rxn05402_c), EC 4.2.1.0
   13-methyl-3-hydroxy-tetra-decanoyl-ACP => H2O + 13-methyl-trans-tetra-dec-2-enoyl-ACP  (cytosol)

178. 13-methyl-trans-tetra-dec-2-enoyl-ACP:NAD+ oxidoreductase (A-specific) (rxn05443_c), EC 1.3.1.0
   NADH + H+ + 13-methyl-trans-tetra-dec-2-enoyl-ACP => NAD + 13-methyl-tetra-decanoyl-ACP  (cytosol)
   Genes: 1293597_._3_._peg_._1485 or 1293597_._3_._peg_._1486

179. 13-methyl-tetra-decanoyl-ACP:malonyl-[acyl-carrier-protein] C-acyltransferase (decarboxylating) (rxn05404_c), EC 2.3.1.0
   Malonyl-acyl-carrierprotein- + 13-methyl-tetra-decanoyl-ACP => CO2 + ACP + 15-methyl-3-oxo-hexa-decanoyl-ACP  (cytosol)
   Genes: (1293597_._3_._peg_._1495 or 1293597_._3_._peg_._1496) and 1293597_._3_._peg_._1501

180. 15-methyl-3-oxo-hexa-decanoyl-ACP:NADP+ oxidoreductase (rxn05405_c), EC 1.1.1.0
   NADPH + H+ + 15-methyl-3-oxo-hexa-decanoyl-ACP => NADP + 15-methyl-3-hydroxy-hexa-decanoyl-ACP  (cytosol)

181. 15-methyl-3-hydroxy-hexa-decanoyl-ACP hydro-lyase (rxn05406_c), EC 4.2.1.0
   15-methyl-3-hydroxy-hexa-decanoyl-ACP => H2O + 15-methyl-trans-hexa-dec-2-enoyl-ACP  (cytosol)

182. 15-methyl-trans-hexa-dec-2-enoyl-ACP:NAD+ oxidoreductase (A-specific) (rxn05444_c), EC 1.3.1.0
   NADH + H+ + 15-methyl-trans-hexa-dec-2-enoyl-ACP => NAD + 15-methyl-hexa-decanoyl-ACP  (cytosol)
   Genes: 1293597_._3_._peg_._1485 or 1293597_._3_._peg_._1486

183. 15-methyl-hexa-decanoyl-ACP:[acyl-carrier-protein] transferase (rxn05454_c), EC 2.3.1.0
   CoA + 2 H+ + 15-methyl-hexa-decanoyl-ACP => fa11coa + ACP  (cytosol)

184. 4-methyl-pentanoyl-ACP:malonyl-[acyl-carrier-protein] C-acyltransferase (decarboxylating) (rxn05413_c), EC 2.3.1.0
   Malonyl-acyl-carrierprotein- + 4-methyl-pentanoyl-ACP => CO2 + ACP + 6-methyl-3-oxo-heptanoyl-ACP  (cytosol)
   Genes: (1293597_._3_._peg_._1495 or 1293597_._3_._peg_._1496) and 1293597_._3_._peg_._1501

185. 6-methyl-heptanoyl-ACP:malonyl-[acyl-carrier-protein] C-acyltransferase (decarboxylating) (rxn05417_c), EC 2.3.1.0
   Malonyl-acyl-carrierprotein- + 6-methyl-heptanoyl-ACP => CO2 + ACP + 8-methyl-3-oxo-nonanoyl-ACP  (cytosol)
   Genes: (1293597_._3_._peg_._1495 or 1293597_._3_._peg_._1496) and 1293597_._3_._peg_._1501

186. 12-methyl-tridecanoyl-ACP:malonyl-[acyl-carrier-protein] C-acyltransferase (decarboxylating) (rxn05429_c), EC 2.3.1.0
   Malonyl-acyl-carrierprotein- + 12-methyl-tridecanoyl-ACP => CO2 + ACP + 14-methyl-3-oxo-pentadecanoyl-ACP  (cytosol)
   Genes: (1293597_._3_._peg_._1495 or 1293597_._3_._peg_._1496) and 1293597_._3_._peg_._1501

187. 2-methylpropionyl-ACP:malonyl-[acyl-carrier-protein] C-acyltransferase (decarboxylating) (rxn05409_c), EC 2.3.1.0
   Malonyl-acyl-carrierprotein- + isobutyryl-ACP => CO2 + ACP + 4-methyl-3-oxo-pentanoyl-ACP  (cytosol)
   Genes: (1293597_._3_._peg_._1495 or 1293597_._3_._peg_._1496) and 1293597_._3_._peg_._1501

188. 3-Oxooctodecanoyl-ACP:malonyl-[acyl-carrier-protein] C-acyltransferase (decarboxylating) (rxn05460_c), EC 2.3.1.0
   hexadecanoyl-acp + Malonyl-acyl-carrierprotein- => CO2 + ACP + 3-Oxooctodecanoyl-ACP  (cytosol)
   Genes: (1293597_._3_._peg_._1495 or 1293597_._3_._peg_._1496) and 1293597_._3_._peg_._1501

189. 8-methyl-nonanoyl-ACP:malonyl-[acyl-carrier-protein] C-acyltransferase (decarboxylating) (rxn05421_c), EC 2.3.1.0
   Malonyl-acyl-carrierprotein- + 8-methyl-nonanoyl-ACP => CO2 + ACP + 10-methyl-3-oxo-undecanoyl-ACP  (cytosol)
   Genes: (1293597_._3_._peg_._1495 or 1293597_._3_._peg_._1496) and 1293597_._3_._peg_._1501

190. 6-methyl-trans-hept-2-enoyl-ACP:NAD+ oxidoreductase (A-specific) (rxn05446_c), EC 1.3.1.0
   NADH + H+ + 6-methyl-trans-hept-2-enoyl-ACP => NAD + 6-methyl-heptanoyl-ACP  (cytosol)
   Genes: 1293597_._3_._peg_._1485 or 1293597_._3_._peg_._1486

191. guanylate kinase (GMP:dATP) (rxn09562_c)
   H+ + dATP + GMP <=> GDP + dADP  (cytosol)
   Genes: 1293597_._3_._peg_._211

192. rxn03282 (rxn03282_c), EC 1.1.1.1
   NAD + 5beta-Cholestane-3alpha,7alpha,26-triol <=> NADH + H+ + 3alpha,7alpha-Dihydroxy-5beta-cholestan-26-al  (cytosol)
   Genes: 1293597_._3_._peg_._2752 or 1293597_._3_._peg_._2753 or 1293597_._3_._peg_._563 or 1293597_._3_._peg_._564 or 1293597_._3_._peg_._767 or 1293597_._3_._peg_._768

193. Isomaltose 6-alpha-D-glucanohydrolase (rxn01259_c), EC 3.2.1.10
   H2O + Brachiose => 2 D-Glucose  (cytosol)
   Genes: 1293597_._3_._peg_._1337 or 1293597_._3_._peg_._1338

194. RNA transcription (rxn13784_c)
   => RNA transcription  (cytosol)
   Genes: (1293597_._3_._peg_._1200 or 1293597_._3_._peg_._1201) and (1293597_._3_._peg_._1588 or 1293597_._3_._peg_._1589 or 1293597_._3_._peg_._1590 or 1293597_._3_._peg_._1591) and (1293597_._3_._peg_._245 or 1293597_._3_._peg_._246) and (1293597_._3_._peg_._308 or 1293597_._3_._peg_._309 or 1293597_._3_._peg_._310) and (1293597_._3_._peg_._527 or 1293597_._3_._peg_._528 or 1293597_._3_._peg_._529 or 1293597_._3_._peg_._530 or 1293597_._3_._peg_._531 or 1293597_._3_._peg_._532 or 1293597_._3_._peg_._533) and 1293597_._3_._peg_._1199 and 1293597_._3_._peg_._1592 and 1293597_._3_._peg_._2093 and 1293597_._3_._peg_._937

195. CDP-diacylglycerol synthetase (n-C12:0) (rxn08306_c), EC 2.7.7.41
   CTP + 1,2-didodecanoyl-sn-glycerol 3-phosphate <=> PPi + H+ + CDP-1,2-didodecanoylglycerol  (cytosol)
   Genes: 1293597_._3_._peg_._296 or 1293597_._3_._peg_._297

196. alpha-D-Hexose 1-phosphate 1,6-phosphomutase (rxn02379_c), EC 5.4.2.2
   alpha-D-Hexose 1-phosphate <=> alpha-D-Hexose 6-phosphate  (cytosol)
   Genes: 1293597_._3_._peg_._1331

197. aminopeptidase (rxn12643_c), EC 3.4.13.18
   H2O + Ala-Leu => L-Alanine + L-Leucine  (cytosol)
   Genes: 1293597_._3_._peg_._2337 or 1293597_._3_._peg_._1367

198. isotetradecanoyl-lipoteichoic acid synthesis (n=24), linked, unsubstituted (rxn10294_c), EC 2.7.8.12
   24 CDPglycerol + Diglucosyl-1,2 diisotetradecanoylglycerol <=> 24 CMP + 24 H+ + Isotetradecanoyllipoteichoic acid (n=24), linked, unsubstituted  (cytosol)
   Genes: 1293597_._3_._peg_._2458 or 1293597_._3_._peg_._2459

199. isotetradecanoyl-lipoteichoic acid synthesis (n=24), unlinked, D-alanine substituted (rxn10321_c)
   24 ATP + 24 D-Alanine + Isotetradecanoyllipoteichoic acid (n=24), linked, unsubstituted => 24 PPi + 24 AMP + 48 H+ + Isotetradecanoyllipoteichoic acid (n=24), linked, D-alanine substituted  (cytosol)
   Genes: 1293597_._3_._peg_._2206

200. isotetradecanoyl-lipoteichoic acid synthesis (n=24), linked, glucose substituted (rxn10303_c), EC 2.4.1.52
   24 UDP-glucose + Isotetradecanoyllipoteichoic acid (n=24), linked, unsubstituted <=> 24 UDP + Isotetradecanoyllipoteichoic acid (n=24), linked, glucose substituted  (cytosol)
   Genes: 1293597_._3_._peg_._2465 or 1293597_._3_._peg_._2466 or 1293597_._3_._peg_._2467

201. Secondary_alcohol:NAD+ oxidoreductase (rxn05872_c), EC 1.1.1.1
   NAD + Secondary alcohol <=> NADH + H+ + Ketone  (cytosol)
   Genes: 1293597_._3_._peg_._2752 or 1293597_._3_._peg_._2753 or 1293597_._3_._peg_._563 or 1293597_._3_._peg_._564 or 1293597_._3_._peg_._767 or 1293597_._3_._peg_._768

202. Protein biosynthesis (rxn13782_c)
   => Protein biosynthesis  (cytosol)
   Genes: (1293597_._3_._peg_._1107 or 1293597_._3_._peg_._1108 or 1293597_._3_._peg_._1109) and (1293597_._3_._peg_._1169 or 1293597_._3_._peg_._1445) and (1293597_._3_._peg_._1178 or 1293597_._3_._peg_._1179) and (1293597_._3_._peg_._1190 or 1293597_._3_._peg_._1191) and (1293597_._3_._peg_._1369 or 1293597_._3_._peg_._1370) and (1293597_._3_._peg_._1456 or 1293597_._3_._peg_._1457) and (1293597_._3_._peg_._1558 or 1293597_._3_._peg_._1559) and (1293597_._3_._peg_._1969 or 1293597_._3_._peg_._1970) and (1293597_._3_._peg_._2019 or 1293597_._3_._peg_._2020 or 1293597_._3_._peg_._2021 or 1293597_._3_._peg_._2022) and (1293597_._3_._peg_._2371 or 1293597_._3_._peg_._2372) and (1293597_._3_._peg_._288 or 1293597_._3_._peg_._289) and (1293597_._3_._peg_._523 or 1293597_._3_._peg_._524 or 1293597_._3_._peg_._525) and (1293597_._3_._peg_._583 or 1293597_._3_._peg_._584) and (1293597_._3_._peg_._793 or 1293597_._3_._peg_._794) and (1293597_._3_._peg_._863 or 1293597_._3_._peg_._864) and 1293597_._3_._peg_._1121 and 1293597_._3_._peg_._1122 and 1293597_._3_._peg_._1158 and 1293597_._3_._peg_._1165 and 1293597_._3_._peg_._1212 and 1293597_._3_._peg_._1222 and 1293597_._3_._peg_._1239 and 1293597_._3_._peg_._1265 and 1293597_._3_._peg_._1266 and 1293597_._3_._peg_._1368 and 1293597_._3_._peg_._1455 and 1293597_._3_._peg_._1463 and 1293597_._3_._peg_._1701 and 1293597_._3_._peg_._1934 and 1293597_._3_._peg_._1964 and 1293597_._3_._peg_._2062 and 1293597_._3_._peg_._2063 and 1293597_._3_._peg_._2066 and 1293597_._3_._peg_._2067 and 1293597_._3_._peg_._2068 and 1293597_._3_._peg_._2069 and 1293597_._3_._peg_._2070 and 1293597_._3_._peg_._2071 and 1293597_._3_._peg_._2072 and 1293597_._3_._peg_._2073 and 1293597_._3_._peg_._2074 and 1293597_._3_._peg_._2075 and 1293597_._3_._peg_._2076 and 1293597_._3_._peg_._2077 and 1293597_._3_._peg_._2078 and 1293597_._3_._peg_._2079 and 1293597_._3_._peg_._2080 and 1293597_._3_._peg_._2081 and 1293597_._3_._peg_._2082 and 1293597_._3_._peg_._2083 and 1293597_._3_._peg_._2084 and 1293597_._3_._peg_._2085 and 1293597_._3_._peg_._2086 and 1293597_._3_._peg_._2091 and 1293597_._3_._peg_._2092 and 1293597_._3_._peg_._2094 and 1293597_._3_._peg_._2103 and 1293597_._3_._peg_._2104 and 1293597_._3_._peg_._218 and 1293597_._3_._peg_._229 and 1293597_._3_._peg_._2365 and 1293597_._3_._peg_._257 and 1293597_._3_._peg_._260 and 1293597_._3_._peg_._514 and 1293597_._3_._peg_._522 and 1293597_._3_._peg_._612 and 1293597_._3_._peg_._679 and 1293597_._3_._peg_._795 and 1293597_._3_._peg_._862 and 1293597_._3_._peg_._865 and 1293597_._3_._peg_._919 and 1293597_._3_._peg_._922 and 1293597_._3_._peg_._924 and 1293597_._3_._peg_._936

203. CDP-diacylglycerol synthetase (n-C16:1) (rxn08310_c), EC 2.7.7.41
   CTP + 1,2-dihexadec-9-enoyl-sn-glycerol 3-phosphate <=> PPi + H+ + CDP-1,2-dihexadec-9-enoylglycerol  (cytosol)
   Genes: 1293597_._3_._peg_._296 or 1293597_._3_._peg_._297

204. anteisopentadecanoyl-phosphatidate cytidylyltransferase (rxn10224_c), EC 2.7.7.41
   CTP + 1,2-dianteisopentadecanoyl-sn-glycerol 3-phosphate <=> PPi + H+ + CDP-1,2-dianteisopentadecanoylglycerol  (cytosol)
   Genes: 1293597_._3_._peg_._296 or 1293597_._3_._peg_._297

205. Maltodextrin glucosidase (dextrin) (rxn09989_c)
   5 H2O + Dextrin => 6 D-Glucose  (cytosol)
   Genes: 1293597_._3_._peg_._1337 or 1293597_._3_._peg_._1338

206. UDPglucosamine 4-epimerase (rxn02737_c), EC 5.1.3.16
   UDP-glucosamine <=> UDP-galactosamine  (cytosol)
   Genes: 1293597_._3_._peg_._2255

207. Arbutin 6-phosphate glucohydrolase (rxn08025_c), EC 3.2.1.86
   H2O + Arbutin-6P <=> D-glucose-6-phosphate + Quinol  (cytosol)
   Genes: 1293597_._3_._peg_._1507 or 1293597_._3_._peg_._1510 or 1293597_._3_._peg_._2628 or 1293597_._3_._peg_._2644 or 1293597_._3_._peg_._2645 or 1293597_._3_._peg_._2646 or 1293597_._3_._peg_._2974 or 1293597_._3_._peg_._848 or 1293597_._3_._peg_._849 or 1293597_._3_._peg_._850 or 1293597_._3_._peg_._851

208. 6-phospho-beta-glucosidase (rxn09992_c)
   H2O + Salicin-6P => D-glucose-6-phosphate + Saligenin  (cytosol)
   Genes: 1293597_._3_._peg_._1507 or 1293597_._3_._peg_._1510 or 1293597_._3_._peg_._2628 or 1293597_._3_._peg_._2644 or 1293597_._3_._peg_._2645 or 1293597_._3_._peg_._2646 or 1293597_._3_._peg_._2974 or 1293597_._3_._peg_._848 or 1293597_._3_._peg_._849 or 1293597_._3_._peg_._850 or 1293597_._3_._peg_._851

209. ATP:erythritol 4-phosphotransferase (rxn01754_c), EC 2.7.1.27
   ATP + Phycite <=> ADP + D-Erythritol 4-phosphate  (cytosol)
   Genes: 1293597_._3_._peg_._2036 or 1293597_._3_._peg_._2037

210. rxn04132 (rxn04132_c)
   H2O + 5-Hydroxyisourate => CO2 + H+ + (R)-Allantoin  (cytosol)

211. anteisopentadecanoyl-lipoteichoic acid synthesis (n=24), linked, unsubstituted (rxn10296_c), EC 2.7.8.12
   24 CDPglycerol + Diglucosyl-1,2 dianteisopentadecanoylglycerol <=> 24 CMP + 24 H+ + Anteisopentadecanoyllipoteichoic acid (n=24), linked, unsubstituted  (cytosol)
   Genes: 1293597_._3_._peg_._2458 or 1293597_._3_._peg_._2459

212. anteisopentadecanoyl-lipoteichoic acid synthesis (n=24), linked, glucose substituted (rxn10305_c), EC 2.4.1.52
   24 UDP-glucose + Anteisopentadecanoyllipoteichoic acid (n=24), linked, unsubstituted <=> 24 UDP + Anteisopentadecanoyllipoteichoic acid (n=24), linked, glucose substituted  (cytosol)
   Genes: 1293597_._3_._peg_._2465 or 1293597_._3_._peg_._2466 or 1293597_._3_._peg_._2467

213. anteisopentadecanoyl-lipoteichoic acid synthesis (n=24), unlinked, D-alanine substituted (rxn10323_c)
   24 ATP + 24 D-Alanine + Anteisopentadecanoyllipoteichoic acid (n=24), linked, unsubstituted => 24 PPi + 24 AMP + 47 H+ + Anteisopentadecanoyllipoteichoic acid (n=24), linked, D-alanine substituted  (cytosol)
   Genes: 1293597_._3_._peg_._2206

214. UDPglucose:cis-p-coumarate beta-D-glucosyltransferase (rxn06897_c), EC 2.4.1.209
   UDP-glucose + cis-p-Coumarate <=> UDP + 4'-O-beta-D-Glucosyl-cis-p-coumarate  (cytosol)
   Genes: 1293597_._3_._peg_._773 or 1293597_._3_._peg_._774 or 1293597_._3_._peg_._775

215. ATP:protein-L-histidine N(pi)-phosphotransferase (rxn06197_c), EC 2.7.13.1
   ATP + Protein histidine <=> ADP + H+ + Protein N-pros-phosphohistidine  (cytosol)
   Genes: 1293597_._3_._peg_._49

216. CDP-diacylglycerol synthetase (n-C18:1) (rxn08312_c), EC 2.7.7.41
   CTP + 1,2-dioctadec-11-enoyl-sn-glycerol 3-phosphate <=> PPi + H+ + CDP-1,2-dioctadec-11-enoylglycerol  (cytosol)
   Genes: 1293597_._3_._peg_._296 or 1293597_._3_._peg_._297

217. rxn06750 (rxn06750_c), EC 2.4.99.8
   CMP-N-acetylneuraminate + GM2 <=> CMP + H+ + GD2  (cytosol)
   Genes: 1293597_._3_._peg_._1358 or 1293597_._3_._peg_._1359

218. CDP-diacylglycerol synthetase (n-C16:0) (rxn08309_c), EC 2.7.7.41
   CTP + 1,2-dihexadecanoyl-sn-glycerol 3-phosphate <=> PPi + H+ + CDP-1,2-dihexadecanoylglycerol  (cytosol)
   Genes: 1293597_._3_._peg_._296 or 1293597_._3_._peg_._297

219. 4-methyl-trans-pent-2-enoyl-ACP:NAD+ oxidoreductase (A-specific) (rxn05445_c), EC 1.3.1.0
   NADH + H+ + 4-methyl-trans-pent-2-enoyl-ACP => NAD + 4-methyl-pentanoyl-ACP  (cytosol)
   Genes: 1293597_._3_._peg_._1485 or 1293597_._3_._peg_._1486

220. 12-methyl-trans-tridec-2-enoyl-ACP:NAD+ oxidoreductase (A-specific) (rxn05449_c), EC 1.3.1.0
   NADH + H+ + 12-methyl-trans-tridec-2-enoyl-ACP => NAD + 12-methyl-tridecanoyl-ACP  (cytosol)
   Genes: 1293597_._3_._peg_._1485 or 1293597_._3_._peg_._1486

221. [Protein]-L-serine epimerase (rxn06870_c), EC 5.1.1.16
   Protein serine <=> [Protein]-D-serine  (cytosol)
   Genes: 1293597_._3_._peg_._1906 or 1293597_._3_._peg_._1907

222. ADP:D-ribose-5-phosphate adenylyltransferase (rxn00773_c), EC 2.7.7.35
   ADP + ribose-5-phosphate <=> Phosphate + ADPribose  (cytosol)
   Genes: 1293597_._3_._peg_._1798

223. isopentadecanoyl-lipoteichoic acid synthesis (n=24), linked, unsubstituted (rxn10295_c), EC 2.7.8.12
   24 CDPglycerol + Diglucosyl-1,2 diisopentadecanoylglycerol <=> 24 CMP + 24 H+ + Isopentadecanoyllipoteichoic acid (n=24), linked, unsubstituted  (cytosol)
   Genes: 1293597_._3_._peg_._2458 or 1293597_._3_._peg_._2459

224. isopentadecanoyl-lipoteichoic acid synthesis (n=24), linked, glucose substituted (rxn10304_c), EC 2.4.1.52
   24 UDP-glucose + Isopentadecanoyllipoteichoic acid (n=24), linked, unsubstituted <=> 24 UDP + Isopentadecanoyllipoteichoic acid (n=24), linked, glucose substituted  (cytosol)
   Genes: 1293597_._3_._peg_._2465 or 1293597_._3_._peg_._2466 or 1293597_._3_._peg_._2467

225. isopentadecanoyl-lipoteichoic acid synthesis (n=24), unlinked, D-alanine substituted (rxn10322_c)
   24 ATP + 24 D-Alanine + Isopentadecanoyllipoteichoic acid (n=24), linked, unsubstituted => 24 PPi + 24 AMP + 48 H+ + Isopentadecanoyllipoteichoic acid (n=24), linked, D-alanine substituted  (cytosol)
   Genes: 1293597_._3_._peg_._2206

226. CMP-N-acetylneuraminate:alpha-N-acetylneuraminyl-2,3-beta-D-galactoside alpha-2,8-N-acetylneuraminyltransferase (rxn06728_c), EC 2.4.99.8
   CMP-N-acetylneuraminate + alpha-N-Acetylneuraminyl-2,3-beta-D-galactosyl-R <=> CMP + H+ + alpha-N-Acetylneuraminyl-2,8-alpha-N-acetylneuraminyl-2,3-beta-D- galactosyl-R  (cytosol)
   Genes: 1293597_._3_._peg_._1358 or 1293597_._3_._peg_._1359

227. S-Methyl-3-phospho-1-thio-D-glycerate phosphohydrolase (rxn03002_c), EC 3.1.3.14
   H2O + S-Methyl-3-phospho-1-thio-D-glycerate <=> Phosphate + H+ + S-Methyl-1-thio-D-glycerate  (cytosol)
   Genes: 1293597_._3_._peg_._987

228. Lysolecithin 2,3-acylmutase (rxn02391_c), EC 5.4.1.1
   3-Lysolecithin <=> 2-Lysolecithin  (cytosol)
   Genes: 1293597_._3_._peg_._94

229. isopentadecanoyl-phosphatidate cytidylyltransferase (rxn10223_c), EC 2.7.7.41
   CTP + 1,2-diisopentadecanoyl-sn-glycerol 3-phosphate <=> PPi + H+ + CDP-1,2-diisopentadecanoylglycerol  (cytosol)
   Genes: 1293597_._3_._peg_._296 or 1293597_._3_._peg_._297

230. Dihydrolipoamide:NAD+ oxidoreductase (rxn01241_c), EC 1.8.1.4
   NAD + Dihydrolipoamide <=> NADH + H+ + Lipoamide  (cytosol)
   Genes: 1293597_._3_._peg_._1917

231. 6-phospho-beta-D-glucosyl-(1->4)-D-glucose 6-phosphoglucohydrolase (rxn00608_c), EC 3.2.1.86
   H2O + cellobiose 6-phoshate => D-Glucose + D-glucose-6-phosphate  (cytosol)
   Genes: (1293597_._3_._peg_._1507 or 1293597_._3_._peg_._1510 or 1293597_._3_._peg_._2628 or 1293597_._3_._peg_._2644 or 1293597_._3_._peg_._2645 or 1293597_._3_._peg_._2646 or 1293597_._3_._peg_._2974 or 1293597_._3_._peg_._848 or 1293597_._3_._peg_._849 or 1293597_._3_._peg_._850 or 1293597_._3_._peg_._851) or (1293597_._3_._peg_._1507 or 1293597_._3_._peg_._1510 or 1293597_._3_._peg_._2628 or 1293597_._3_._peg_._2644 or 1293597_._3_._peg_._2645 or 1293597_._3_._peg_._2646 or 1293597_._3_._peg_._2974 or 1293597_._3_._peg_._848 or 1293597_._3_._peg_._849 or 1293597_._3_._peg_._850 or 1293597_._3_._peg_._851)

232. 8-methyl-trans-non-2-enoyl-ACP:NAD+ oxidoreductase (A-specific) (rxn05447_c), EC 1.3.1.0
   NADH + H+ + 8-methyl-trans-non-2-enoyl-ACP => NAD + 8-methyl-nonanoyl-ACP  (cytosol)
   Genes: 1293597_._3_._peg_._1485 or 1293597_._3_._peg_._1486

233. myristoyl-lipoteichoic acid synthesis (n=24), linked, unsubstituted (rxn10290_c), EC 2.7.8.12
   24 CDPglycerol + Diglucosyl-1,2 dimyristoylglycerol <=> 24 CMP + 24 H+ + Myristoyllipoteichoic acid (n=24), linked, unsubstituted  (cytosol)
   Genes: 1293597_._3_._peg_._2458 or 1293597_._3_._peg_._2459

234. myristoyl-lipoteichoic acid synthesis (n=24), unlinked, D-alanine substituted (rxn10317_c)
   24 ATP + 24 D-Alanine + Myristoyllipoteichoic acid (n=24), linked, unsubstituted => 24 PPi + 24 AMP + 50 H+ + Myristoyllipoteichoic acid (n=24), linked, D-alanine substituted  (cytosol)
   Genes: 1293597_._3_._peg_._2206

235. myristoyl-lipoteichoic acid synthesis (n=24), linked, glucose substituted (rxn10299_c), EC 2.4.1.52
   24 UDP-glucose + Myristoyllipoteichoic acid (n=24), linked, unsubstituted <=> 24 UDP + Myristoyllipoteichoic acid (n=24), linked, glucose substituted  (cytosol)
   Genes: 1293597_._3_._peg_._2465 or 1293597_._3_._peg_._2466 or 1293597_._3_._peg_._2467

236. Undecaprenyl-diphospho-N-acetylmuramoyl-(N-acetylglucosamine)- (rxn03409_c), EC 6.3.1.2
   ATP + NH3 + Undecaprenyl-diphospho-N-acetylmuramoyl--N-acetylglucosamine-L-ala-D-glu-meso-2-6-diaminopimeloyl-D-ala-D-ala => ADP + Phosphate + H+ + Undecaprenyl-diphospho-N-acetylmuramoyl-(N-acetylglucosamine)-L-alanyl-D-glutaminyl-meso-2,6-diaminopimeloyl-D-alanyl-D-alanine  (cytosol)
   Genes: 1293597_._3_._peg_._1434

237. CDP-glycerol:poly(glycerophosphate) glycerophosphotransferase (rxn10192_c), EC 2.7.8.12
   45 CDPglycerol + N-Acetyl-beta-D-mannosaminyl-1,4-N-acetyl-D- glucosaminyldiphosphoundecaprenol <=> 45 CMP + 45 H+ + Prenol-45n teichoic acid  (cytosol)
   Genes: (1293597_._3_._peg_._2458 or 1293597_._3_._peg_._2459) and (1293597_._3_._peg_._2458 or 1293597_._3_._peg_._2459)

238. Poly(glycerol-phosphate) alpha-glucosyltransferase (rxn10193_c), EC 2.4.1.52
   45 UDP-glucose + Prenol-45n teichoic acid <=> 45 UDP + Prenol-45n teichoic acid-glucose substituted  (cytosol)
   Genes: 1293597_._3_._peg_._2465 or 1293597_._3_._peg_._2466 or 1293597_._3_._peg_._2467

239. D-alanine-poly(phosphoribitol) ligase (rxn10191_c), EC 6.1.1.13
   45 ATP + 45 D-Alanine + Prenol-45n teichoic acid => 45 PPi + 45 AMP + 90 H+ + Prenol-45n teichoic acid-alanine substituted  (cytosol)
   Genes: (1293597_._3_._peg_._2208 or 1293597_._3_._peg_._2209 or 1293597_._3_._peg_._2210) and (1293597_._3_._peg_._2211 or 1293597_._3_._peg_._2212) and 1293597_._3_._peg_._2206

240. adenylate kinase (Inorganic triphosphate) (rxn10052_c)
   AMP + Triphosphate <=> ADP + PPi  (cytosol)
   Genes: 1293597_._3_._peg_._2088 or 1293597_._3_._peg_._2089

241. rxn04133 (rxn04133_c)
   H2O + 5-Hydroxyisourate => CO2 + H+ + Allantoin  (cytosol)

242. palmitoyl-lipoteichoic acid synthesis (n=24), linked, unsubstituted (rxn10289_c), EC 2.7.8.12
   24 CDPglycerol + Diglucosyl-1,2 dipalmitoylglycerol <=> 24 CMP + 24 H+ + Palmitoyllipoteichoic acid (n=24), linked, unsubstituted  (cytosol)
   Genes: 1293597_._3_._peg_._2458 or 1293597_._3_._peg_._2459

243. palmitoyl-lipoteichoic acid synthesis (n=24), linked, glucose substituted (rxn10298_c), EC 2.4.1.52
   24 UDP-glucose + Palmitoyllipoteichoic acid (n=24), linked, unsubstituted <=> 24 UDP + Palmitoyllipoteichoic acid (n=24), linked, glucose substituted  (cytosol)
   Genes: 1293597_._3_._peg_._2465 or 1293597_._3_._peg_._2466 or 1293597_._3_._peg_._2467

244. palmitoyl-lipoteichoic acid synthesis (n=24), unlinked, D-alanine substituted (rxn10316_c)
   24 ATP + 24 D-Alanine + Palmitoyllipoteichoic acid (n=24), linked, unsubstituted => 24 PPi + 24 AMP + 48 H+ + Palmitoyllipoteichoic acid (n=24), linked, D-alanine substituted  (cytosol)
   Genes: 1293597_._3_._peg_._2206

245. hydrogen peroxide reductase (thioredoxin) (rxn09296_c), EC 1.11.1.-
   H2O2 + trdrd => 2 H2O + trdox  (cytosol)
   Genes: Thioredoxin

246. Cystathionine L-homocysteine-lyase (deaminating) (rxn00950_c), EC 4.4.1.8
   H2O + Cystathionine => NH3 + Pyruvate + Homocysteine  (cytosol)
   Genes: 1293597_._3_._peg_._1375 or 1293597_._3_._peg_._1376

247. trans-Octodec-2-enoyl-ACP:NAD+ oxidoreductase (A-specific) (rxn05464_c), EC 1.3.1.0
   NADH + H+ + trans-Octodec-2-enoyl-ACP => NAD + Octodecanoyl-ACP  (cytosol)
   Genes: 1293597_._3_._peg_._1485 or 1293597_._3_._peg_._1486

248. CDP-diacylglycerol synthetase (n-C14:0) (rxn08307_c), EC 2.7.7.41
   CTP + 1,2-ditetradecanoyl-sn-glycerol 3-phosphate <=> PPi + H+ + CDP-1,2-ditetradecanoylglycerol  (cytosol)
   Genes: 1293597_._3_._peg_._296 or 1293597_._3_._peg_._297

249. S-Alkyl-L-cysteine S-oxide alkyl-sulfenate-lyase (rxn06517_c), EC 4.4.1.4
   S-Alkyl-L-cysteine S-oxide <=> Dehydroalanine + Alkyl sulfenate  (cytosol)
   Genes: 1293597_._3_._peg_._1375 or 1293597_._3_._peg_._1376

250. 2-dehydropantoate formaldehyde-lyase (3-methyl-2-oxobutanoate-forming) (rxn00905_c), EC 2.1.2.11, 4.1.2.12
   2-Dehydropantoate <=> Formaldehyde + 3-Methyl-2-oxobutanoate  (cytosol)
   Genes: 1293597_._3_._peg_._1386

251. formaldehyde:NAD+ oxidoreductase (mycothiol-formylating) (rxn03618_c), EC 1.2.1.-, 1.2.1.66
   NAD + Formaldehyde + Mycothiol <=> NADH + H+ + S-Formylmycothiol  (cytosol)
   Genes: 1293597_._3_._peg_._284

252. 2-octaprenyl-6-methoxyphenol hydroxylase (rxn12224_c)
   O2 + 2-Octaprenyl-6-methoxyphenol => H2O + 2-Octaprenyl-6-methoxy-1,4-benzoquinone  (cytosol)

253. Lysophospholipase L2 (2-acylglycerophosphoethanolamine, n-C18:0) (rxn08843_c), EC 3.1.1.5
   H+ + Glycerophosphoethanolamine + ocdca => H2O + 2-Acyl-sn-glycero-3-phosphoethanolamine (n-C18:0)  (cytosol)

254. Phospholipase A1 (phosphatidylethanolamine, n-C18:0) (periplasm) (rxn09135_c), EC 3.1.1.32
   H+ + ocdca + 2-Acyl-sn-glycero-3-phosphoethanolamine (n-C18:0) => H2O + phosphatidylethanolamine dioctadecanoyl  (cytosol)

255. 2-octaprenylphenol hydroxylase (rxn12225_c)
   O2 + 2 2-Octaprenylphenol => 2 2-Octaprenyl-6-hydroxyphenol  (cytosol)

256. cob(II)yrinic acid a,c-diamide reductase (rxn10482_c)
   NAD + H+ + 2 Cob(I)yrinate diamide => NADH + 2 Cob(II)yrinate diamide  (cytosol)

257. TECA4S (rxn10197_c)
   H2O + 30 UDP-glucose + 30 UDP-N-acetyl-D-galactosamine => 30 UDP + 30 H+ + 30 UMP + tcam  (cytosol)

258. trans-hexaprenyltranstransferase (rxn03891_c), EC 2.5.1.-, 2.5.1.30
   Isopentenyldiphosphate + all-trans-Hexaprenyl diphosphate => PPi + H+ + all-trans-Heptaprenyl diphosphate  (cytosol)

259. rxn12008 (rxn12008_c), EC 2.5.1.-
   Isopentenyldiphosphate + all-trans-Heptaprenyl diphosphate => PPi + H+ + Farnesylfarnesylgeraniol  (cytosol)

260. Adenosine 3',5'-bisphosphate 3'-phosphohydrolase (rxn00137_c), EC 3.1.3.7
   H2O + Adenosine 3-5-bisphosphate => Phosphate + AMP  (cytosol)

261. Lysophospholipase L1 (2-acylglycerophosphoglycerol, n-C18:0) (periplasm) (rxn08815_c), EC 3.1.1.5
   H+ + ocdca + Glycerophosphoglycerol => H2O + 1-Acyl-sn-glycero-3-phosphoglycerol octadecanoyl  (cytosol)

262. Phospholipase A2 (phosphatidylglycerol, n-C18:0) (periplasm) (rxn09163_c), EC 3.1.1.4
   H+ + ocdca + 1-Acyl-sn-glycero-3-phosphoglycerol octadecanoyl => H2O + Phosphatidylglycerol dioctadecanoyl  (cytosol)

263. stearoyl-cardiolipin synthase (rxn10336_c)
   2 Phosphatidylglycerol dioctadecanoyl => Glycerol + Stearoylcardiolipin (B. subtilis)  (cytosol)

264. biotin-carboxyl-carrier-protein:carbon-dioxide ligase (ADP-forming) (rxn06672_c), EC 6.3.4.14
   ATP + H2CO3 + Holo-[carboxylase] <=> ADP + Phosphate + H+ + Carboxybiotin-carboxyl-carrier protein  (cytosol)
   Genes: 1293597_._3_._peg_._1491 and 1293597_._3_._peg_._1494

265. Acetyl-CoA:carbon-dioxide ligase (ADP-forming) (rxn06673_c), EC 6.4.1.2
   Acetyl-CoA + Carboxybiotin-carboxyl-carrier protein => Malonyl-CoA + Holo-[carboxylase]  (cytosol)
   Genes: 1293597_._3_._peg_._1488 and 1293597_._3_._peg_._1489

266. glycogen synthase (ADPGlc) (rxn08615_c), EC 2.4.1.21
   ADPglucose + glycogen(n-1) <=> ADP + Glycogen  (cytosol)
   Genes: 1293597_._3_._peg_._1769

267. 1,4-alpha-glucan-branching enzyme (rxn05740_c)
   Phosphate + Glycogen <=> Glucose-1-phosphate + glycogen(n-1)  (cytosol)
   Genes: 1293597_._3_._peg_._1770 or 1293597_._3_._peg_._1771

268. L-Lactate dehydrogenase (menaquinone) (rxn08793_c), EC 1.1.2.3
   L-Lactate + Menaquinone 8 => Pyruvate + Menaquinol 8  (cytosol)
   Genes: 1293597_._3_._peg_._2716 or 1293597_._3_._peg_._2717 or 1293597_._3_._peg_._2996 or 1293597_._3_._peg_._2997

269. S-adenosylmethione:2-demthylmenaquinone methyltransferase (menaquinone 7) (rxn13661_c)
   S-Adenosyl-homocysteine + H+ + Menaquinone 7 => S-Adenosyl-L-methionine + 2dmmq7  (cytosol)

270. S-adenosylmethione:2-demethylmenaquinone methyltransferase (rxn10094_c)
   S-Adenosyl-L-methionine + 2-Demethylmenaquinone 8 => S-Adenosyl-homocysteine + H+ + Menaquinone 8  (cytosol)

271. precorrin-6Y C5,15-methyltransferase (decarboxylating) (rxn04051_c), EC 2.1.1.132
   CO2 + 2 S-Adenosyl-homocysteine + H+ + Cobalt-precorrin 8 => 2 S-Adenosyl-L-methionine + Cobalt-precorrin 6B  (cytosol)

272. Cobalt-precorrin-2 C(20)-methyltransferase (rxn04046_c), EC 2.1.1.151
   S-Adenosyl-homocysteine + Cobalt-precorrin 3 => S-Adenosyl-L-methionine + 2 H+ + Cobalt-precorrin 2  (cytosol)

273. precorrin-5 C1-methyltransferase (rxn04049_c), EC 2.1.1.-
   S-Adenosyl-homocysteine + H+ + Acetaldehyde + Cobalt-precorrin 6 => H2O + S-Adenosyl-L-methionine + Cobalt-precorrin 5  (cytosol)

274. 1,4-dihydroxy-2-naphthoate octaprenyltransferase (rxn05267_c)
   NADH + CO2 + PPi + H+ + 2dmmq7 => NAD + 1-4-Dihydroxy-2-naphthoate + all-trans-Heptaprenyl diphosphate  (cytosol)